AGORA 1.03 Bacteroides fragilis 3_1_12: Peptide metabolism
Organism: Bacteroides fragilis 3_1_12
18 reactions and 5 genes.

1. Hydrolysis of L-alanyl-L-aspartate (ALAASP1c)
   L-alanyl-L-aspartate + H2O <=> L-alanine + L-aspartate(1-)  (cytosol)
   Genes: 457424.5.peg.1288 or 457424.5.peg.1509 or 457424.5.peg.3286 or 457424.5.peg.4230 or 457424.5.peg.5

2. Hydrolysis of L-alanyl-L-glutamine (ALAGLN1c)
   L-alanyl-L-glutamine + H2O <=> L-alanine + L-glutamine  (cytosol)
   Genes: 457424.5.peg.1288 or 457424.5.peg.1509 or 457424.5.peg.3286 or 457424.5.peg.4230 or 457424.5.peg.5

3. Hydrolysis of L-alanyl-L-glutamate (ALAGLU1c)
   L-alanyl-L-glutamate + H2O <=> L-alanine + L-glutamate(1-)  (cytosol)
   Genes: 457424.5.peg.1288 or 457424.5.peg.1509 or 457424.5.peg.3286 or 457424.5.peg.4230 or 457424.5.peg.5

4. Hydrolysis of L-alanylglycine (ALAGLY1c)
   L-alanylglycine + H2O <=> L-alanine + Glycine  (cytosol)
   Genes: 457424.5.peg.1288 or 457424.5.peg.1509 or 457424.5.peg.3286 or 457424.5.peg.4230 or 457424.5.peg.5

5. Hydrolysis of L-alanyl-L-histidine (ALAHIS1c)
   L-alanyl-L-histidine + H2O <=> L-alanine + L-histidine  (cytosol)
   Genes: 457424.5.peg.1288 or 457424.5.peg.1509 or 457424.5.peg.3286 or 457424.5.peg.4230 or 457424.5.peg.5

6. Hydrolysis of L-alanyl-L-leucine (ALALEU1c)
   L-alanyl-L-leucine + H2O <=> L-alanine + L-leucine  (cytosol)
   Genes: 457424.5.peg.1288 or 457424.5.peg.1509 or 457424.5.peg.3286 or 457424.5.peg.4230 or 457424.5.peg.5

7. Hydrolysis of L-alanyl-L-threonine (ALATHR1c)
   L-alanyl-L-threonine + H2O <=> L-alanine + L-threonine  (cytosol)
   Genes: 457424.5.peg.1288 or 457424.5.peg.1509 or 457424.5.peg.3286 or 457424.5.peg.4230 or 457424.5.peg.5

8. Hydrolysis of L-methionyl-L-alanine (METALA1c)
   H2O + L-methionyl-L-alanine <=> L-alanine + L-methionine  (cytosol)
   Genes: 457424.5.peg.1288 or 457424.5.peg.1509 or 457424.5.peg.3286 or 457424.5.peg.4230 or 457424.5.peg.5

9. Hydrolysis of Glycyl-L-methionine (GLYMET1c)
   Glycyl-L-methionine + H2O <=> Glycine + L-methionine  (cytosol)
   Genes: 457424.5.peg.1288 or 457424.5.peg.1509 or 457424.5.peg.3286 or 457424.5.peg.4230 or 457424.5.peg.5

10. Hydrolysis of Glycyl-L-asparagine (GLYASN1c)
   Glycyl-L-asparagine + H2O <=> L-asparagine + Glycine  (cytosol)
   Genes: 457424.5.peg.1288 or 457424.5.peg.1509 or 457424.5.peg.3286 or 457424.5.peg.4230 or 457424.5.peg.5

11. Hydrolysis of Glycyl-L-aspartate (GLYASP1c)
   Glycyl-L-aspartate + H2O <=> L-aspartate(1-) + Glycine  (cytosol)
   Genes: 457424.5.peg.1288 or 457424.5.peg.1509 or 457424.5.peg.3286 or 457424.5.peg.4230 or 457424.5.peg.5

12. Hydrolysis of Glycyl-L-glutamine (GLYGLN1c)
   Glycyl-L-glutamine + H2O <=> L-glutamine + Glycine  (cytosol)
   Genes: 457424.5.peg.1288 or 457424.5.peg.1509 or 457424.5.peg.3286 or 457424.5.peg.4230 or 457424.5.peg.5

13. Hydrolysis of Glycyl-L-glutamate (GLYGLU1c)
   Glycyl-L-glutamate + H2O <=> L-glutamate(1-) + Glycine  (cytosol)
   Genes: 457424.5.peg.1288 or 457424.5.peg.1509 or 457424.5.peg.3286 or 457424.5.peg.4230 or 457424.5.peg.5

14. Hydrolysis of Glycylleucine (GLYLEUHYDROc), EC 3.4.11.2
   Glycylleucine + H2O <=> Glycine + L-leucine  (cytosol)
   Genes: 457424.5.peg.1288 or 457424.5.peg.1509 or 457424.5.peg.3286 or 457424.5.peg.4230 or 457424.5.peg.5

15. Hydrolysis of Glycylphenylalanine (GLYPHEHYc), EC 3.4.11.2, 3.4.13
   Glycylphenylalanine + H2O <=> Glycine + L-phenylalanine  (cytosol)
   Genes: 457424.5.peg.1288 or 457424.5.peg.1509 or 457424.5.peg.3286 or 457424.5.peg.4230 or 457424.5.peg.5

16. Hydrolysis of Prolylglycine (GLYPROPRO1c), EC 3.4.13.18
   Glycylproline + H2O <=> Glycine + L-proline  (cytosol)
   Genes: 457424.5.peg.1288 or 457424.5.peg.1509 or 457424.5.peg.3286 or 457424.5.peg.4230 or 457424.5.peg.5

17. Hydrolysis of Glycyl-L-tyrosine (GLYTYR1c)
   Glycyl-L-tyrosine + H2O <=> Glycine + L-tyrosine  (cytosol)
   Genes: 457424.5.peg.1288 or 457424.5.peg.1509 or 457424.5.peg.3286 or 457424.5.peg.4230 or 457424.5.peg.5

18. Gly-Cys aminopeptidase (AMPTASEGC)
   Gly-Cys + H2O => L-cysteine + Glycine  (cytosol)
   Genes: 457424.5.peg.1288 or 457424.5.peg.1509 or 457424.5.peg.3286 or 457424.5.peg.4230 or 457424.5.peg.5